Pathway: Fatty acid degradation - Legionella pneumophila subsp. pneumophila ATCC 43290 (serogroup 12)
KEGG pathway lpe00071
Organism: Legionella pneumophila subsp. pneumophila ATCC 43290 (serogroup 12) (Prokaryotes > Bacteria > other Gammaproteobacteria > Legionella)
Genes are placed on KEGG's reference pathway by orthology. The organism may not use every step.
Class: Metabolism > Lipid metabolism

beta-Oxidation (module M00087, complete in this genome)
Step 1: Palmitoyl-CoA => trans-Hexadec-2-enoyl-CoA. Palmitoyl-CoA + FAD <=> trans-Hexadec-2-enoyl-CoA + FADH2 (R01279, EC 1.3.99.-). Catalysed by acyl-CoA dehydrogenase: lp12_0296, lp12_1664.
Step 2: trans-Hexadec-2-enoyl-CoA <=> (S)-3-Hydroxyhexadecanoyl-CoA. (S)-3-Hydroxyhexadecanoyl-CoA <=> trans-Hexadec-2-enoyl-CoA + H2O (R04738, EC 4.2.1.17). Catalysed by 3-hydroxyacyl-CoA dehydrogenase / enoyl-CoA hydratase / 3-hydroxybutyryl-CoA epimerase: lp12_1534.
Step 3: (S)-3-Hydroxyhexadecanoyl-CoA <=> 3-Oxopalmitoyl-CoA. (S)-3-Hydroxyhexadecanoyl-CoA + NAD+ <=> 3-Oxopalmitoyl-CoA + NADH + H+ (R04737, EC 1.1.1.35). Catalysed by 3-hydroxyacyl-CoA dehydrogenase / enoyl-CoA hydratase / 3-hydroxybutyryl-CoA epimerase: lp12_1534; 3-hydroxyacyl-CoA dehydrogenase: lp12_1290.
Step 4: 3-Oxopalmitoyl-CoA <=> Tetradecanoyl-CoA + Acetyl-CoA. Tetradecanoyl-CoA + Acetyl-CoA <=> CoA + 3-Oxopalmitoyl-CoA (R03991, EC 2.3.1.16). Catalysed by acetyl-CoA acyltransferase: lp12_1291.
Step 5: Tetradecanoyl-CoA => trans-Tetradec-2-enoyl-CoA. Tetradecanoyl-CoA + FAD <=> trans-Tetradec-2-enoyl-CoA + FADH2 (R03990, EC 1.3.99.-). Catalysed by acyl-CoA dehydrogenase: lp12_0296, lp12_1664.
Step 6: trans-Tetradec-2-enoyl-CoA <=> (S)-3-Hydroxytetradecanoyl-CoA. (S)-3-Hydroxytetradecanoyl-CoA <=> trans-Tetradec-2-enoyl-CoA + H2O (R04740, EC 4.2.1.17). Catalysed by 3-hydroxyacyl-CoA dehydrogenase / enoyl-CoA hydratase / 3-hydroxybutyryl-CoA epimerase: lp12_1534.
Step 7: (S)-3-Hydroxytetradecanoyl-CoA <=> 3-Oxotetradecanoyl-CoA. (S)-3-Hydroxytetradecanoyl-CoA + NAD+ <=> 3-Oxotetradecanoyl-CoA + NADH (R04739, EC 1.1.1.35). Catalysed by 3-hydroxyacyl-CoA dehydrogenase / enoyl-CoA hydratase / 3-hydroxybutyryl-CoA epimerase: lp12_1534; 3-hydroxyacyl-CoA dehydrogenase: lp12_1290.
Step 8: 3-Oxotetradecanoyl-CoA <=> Lauroyl-CoA + Acetyl-CoA. Lauroyl-CoA + Acetyl-CoA <=> CoA + 3-Oxotetradecanoyl-CoA (R03858, EC 2.3.1.16). Catalysed by acetyl-CoA acyltransferase: lp12_1291.
Step 9: Lauroyl-CoA => 2-trans-Dodecenoyl-CoA. Lauroyl-CoA + FAD <=> 2-trans-Dodecenoyl-CoA + FADH2 (R03857, EC 1.3.99.-). Catalysed by acyl-CoA dehydrogenase: lp12_0296, lp12_1664.
Step 10: 2-trans-Dodecenoyl-CoA <=> (S)-3-Hydroxydodecanoyl-CoA. (S)-3-Hydroxydodecanoyl-CoA <=> 2-trans-Dodecenoyl-CoA + H2O (R04170, EC 4.2.1.17). Catalysed by 3-hydroxyacyl-CoA dehydrogenase / enoyl-CoA hydratase / 3-hydroxybutyryl-CoA epimerase: lp12_1534.
Step 11: (S)-3-Hydroxydodecanoyl-CoA <=> 3-Oxododecanoyl-CoA. (S)-3-Hydroxydodecanoyl-CoA + NAD+ <=> 3-Oxododecanoyl-CoA + NADH + H+ (R04741, EC 1.1.1.35). Catalysed by 3-hydroxyacyl-CoA dehydrogenase / enoyl-CoA hydratase / 3-hydroxybutyryl-CoA epimerase: lp12_1534; 3-hydroxyacyl-CoA dehydrogenase: lp12_1290.
Step 12: 3-Oxododecanoyl-CoA <=> Decanoyl-CoA + Acetyl-CoA. Decanoyl-CoA + Acetyl-CoA <=> CoA + 3-Oxododecanoyl-CoA (R04742, EC 2.3.1.16). Catalysed by acetyl-CoA acyltransferase: lp12_1291.
Step 13: Decanoyl-CoA => trans-Dec-2-enoyl-CoA. Decanoyl-CoA + FAD <=> trans-Dec-2-enoyl-CoA + FADH2 (R04754, EC 1.3.99.-). Catalysed by acyl-CoA dehydrogenase: lp12_0296, lp12_1664.
Step 14: trans-Dec-2-enoyl-CoA <=> (S)-Hydroxydecanoyl-CoA. (S)-Hydroxydecanoyl-CoA <=> trans-Dec-2-enoyl-CoA + H2O (R04744, EC 4.2.1.17). Catalysed by 3-hydroxyacyl-CoA dehydrogenase / enoyl-CoA hydratase / 3-hydroxybutyryl-CoA epimerase: lp12_1534.
Step 15: (S)-Hydroxydecanoyl-CoA <=> 3-Oxodecanoyl-CoA. (S)-Hydroxydecanoyl-CoA + NAD+ <=> 3-Oxodecanoyl-CoA + NADH + H+ (R04743, EC 1.1.1.35). Catalysed by 3-hydroxyacyl-CoA dehydrogenase: lp12_1290.
Step 16: 3-Oxodecanoyl-CoA <=> Octanoyl-CoA + Acetyl-CoA. Octanoyl-CoA + Acetyl-CoA <=> CoA + 3-Oxodecanoyl-CoA (R03778, EC 2.3.1.16). Catalysed by acetyl-CoA acyltransferase: lp12_1291.
Step 17: Octanoyl-CoA => trans-Oct-2-enoyl-CoA. Octanoyl-CoA + FAD <=> trans-Oct-2-enoyl-CoA + FADH2 (R03777, EC 1.3.99.-). Catalysed by acyl-CoA dehydrogenase: lp12_0296, lp12_1664.
Step 18: trans-Oct-2-enoyl-CoA <=> (S)-3-Hydroxyoctanoyl-CoA. (S)-3-Hydroxyoctanoyl-CoA <=> trans-Oct-2-enoyl-CoA + H2O (R04746, EC 4.2.1.17). Catalysed by 3-hydroxyacyl-CoA dehydrogenase / enoyl-CoA hydratase / 3-hydroxybutyryl-CoA epimerase: lp12_1534.
Step 19: (S)-3-Hydroxyoctanoyl-CoA <=> 3-Oxooctanoyl-CoA. (S)-3-Hydroxyoctanoyl-CoA + NAD+ <=> 3-Oxooctanoyl-CoA + NADH + H+ (R04745, EC 1.1.1.35). Catalysed by 3-hydroxyacyl-CoA dehydrogenase / enoyl-CoA hydratase / 3-hydroxybutyryl-CoA epimerase: lp12_1534; 3-hydroxyacyl-CoA dehydrogenase: lp12_1290.
Step 20: 3-Oxooctanoyl-CoA <=> Hexanoyl-CoA + Acetyl-CoA. Hexanoyl-CoA + Acetyl-CoA <=> CoA + 3-Oxooctanoyl-CoA (R04747, EC 2.3.1.16). Catalysed by acetyl-CoA acyltransferase: lp12_1291.
Step 21: Hexanoyl-CoA => trans-Hex-2-enoyl-CoA. Hexanoyl-CoA + FAD <=> trans-Hex-2-enoyl-CoA + FADH2 (R04751, EC 1.3.99.-). Catalysed by acyl-CoA dehydrogenase: lp12_0296, lp12_1664.
Step 22: trans-Hex-2-enoyl-CoA <=> (S)-Hydroxyhexanoyl-CoA. (S)-Hydroxyhexanoyl-CoA <=> trans-Hex-2-enoyl-CoA + H2O (R04749, EC 4.2.1.17). Catalysed by 3-hydroxyacyl-CoA dehydrogenase / enoyl-CoA hydratase / 3-hydroxybutyryl-CoA epimerase: lp12_1534.
Step 23: (S)-Hydroxyhexanoyl-CoA <=> 3-Oxohexanoyl-CoA. (S)-Hydroxyhexanoyl-CoA + NAD+ <=> 3-Oxohexanoyl-CoA + NADH + H+ (R04748, EC 1.1.1.35). Catalysed by 3-hydroxyacyl-CoA dehydrogenase / enoyl-CoA hydratase / 3-hydroxybutyryl-CoA epimerase: lp12_1534; 3-hydroxyacyl-CoA dehydrogenase: lp12_1290.
Step 24: 3-Oxohexanoyl-CoA <=> Butanoyl-CoA + Acetyl-CoA. Acetyl-CoA + Butanoyl-CoA <=> CoA + 3-Oxohexanoyl-CoA (R01177, EC 2.3.1.16, 2.3.1.9). Catalysed by acetyl-CoA C-acetyltransferase: lp12_1535, lp12_1764; acetyl-CoA acyltransferase: lp12_1291.
Step 25: Butanoyl-CoA => Crotonoyl-CoA. Butanoyl-CoA + FAD <=> FADH2 + Crotonoyl-CoA (R01175, EC 1.3.99.-). Catalysed by acyl-CoA dehydrogenase: lp12_0296, lp12_1664.
Step 26: Crotonoyl-CoA <=> (S)-3-Hydroxybutanoyl-CoA. (S)-3-Hydroxybutanoyl-CoA <=> Crotonoyl-CoA + H2O (R03026, EC 4.2.1.17). Catalysed by 3-hydroxyacyl-CoA dehydrogenase / enoyl-CoA hydratase / 3-hydroxybutyryl-CoA epimerase: lp12_1534.
Step 27: (S)-3-Hydroxybutanoyl-CoA <=> Acetoacetyl-CoA. (S)-3-Hydroxybutanoyl-CoA + NAD+ <=> Acetoacetyl-CoA + NADH + H+ (R01975, EC 1.1.1.35). Catalysed by 3-hydroxyacyl-CoA dehydrogenase / enoyl-CoA hydratase / 3-hydroxybutyryl-CoA epimerase: lp12_1534; 3-hydroxyacyl-CoA dehydrogenase: lp12_1290.
Step 28: Acetoacetyl-CoA <=> Acetyl-CoA. 2 Acetyl-CoA <=> CoA + Acetoacetyl-CoA (R00238, EC 2.3.1.16, 2.3.1.9). Catalysed by acetyl-CoA C-acetyltransferase: lp12_1535, lp12_1764; acetyl-CoA acyltransferase: lp12_1291.

Further reactions
* Hexadecanoic acid <=> Palmitoyl-CoA. ATP + Hexadecanoic acid + CoA <=> AMP + Palmitoyl-CoA + Diphosphate (R01280, EC 6.2.1.3). Catalysed by long-chain-fatty-acid---CoA ligase: lp12_1105, lp12_2222, lp12_1492, lp12_0975.
* (S)-3-Hydroxybutanoyl-CoA <=> (R)-3-Hydroxybutanoyl-CoA (R03276, EC 5.1.2.3). Catalysed by 3-hydroxyacyl-CoA dehydrogenase / enoyl-CoA hydratase / 3-hydroxybutyryl-CoA epimerase: lp12_1534.
* Acyl-carrier protein + Long-chain fatty acid <=> Long-chain acyl-[acyl-carrier protein]. ATP + Long-chain fatty acid + Acyl-carrier protein <=> AMP + Diphosphate + Long-chain acyl-[acyl-carrier protein] (R01406, EC 6.2.1.20). Catalysed by acyl-[acyl-carrier-protein]-phospholipid O-acyltransferase / long-chain-fatty-acid--[acyl-carrier-protein] ligase: lp12_0602.
* Glutaryl-CoA => Crotonoyl-CoA. Glutaryl-CoA + FAD <=> FADH2 + Crotonoyl-CoA + CO2 (R02487, EC 1.3.8.6). Catalysed by glutaryl-CoA dehydrogenase: lp12_2573.
* Primary alcohol <=> Aldehyde. Primary alcohol + NAD+ <=> Aldehyde + NADH + H+ (R00623, EC 1.1.1.1). Catalysed by alcohol dehydrogenase, propanol-preferring: lp12_2484.
* Fatty acid => omega-Hydroxy fatty acid. Fatty acid + Oxygen + 2 Reduced rubredoxin + 2 H+ <=> omega-Hydroxy fatty acid + 2 Oxidized rubredoxin + H2O (R01347, EC 1.14.15.3). Catalysed by alkane 1-monooxygenase: lp12_2989.
* Reduced rubredoxin + Alkane => Primary alcohol + Oxidized rubredoxin. Alkane + 2 Reduced rubredoxin + Oxygen + 2 H+ <=> 2 Oxidized rubredoxin + Primary alcohol + H2O (R02281, EC 1.14.15.3). Catalysed by alkane 1-monooxygenase: lp12_2989.

Modules complete in this genome
* beta-Oxidation, acyl-CoA synthesis (M00086)
* beta-Oxidation (M00087)
